AGORA2 Bifidobacterium animalis subsp lactis BLC1: Nucleotide interconversion
Organism: Bifidobacterium animalis subsp lactis BLC1
50 reactions and 40 genes.

1. Adenylate Kinase (ADK1), EC 2.7.4.3
   AMP + ATP ⇌ 2 ADP  (cytosol)
   Genes: 1075106.4.409_17.peg

2. adenylate kinase (dTTP) (ADK10)
   AMP + dTTP ⇌ ADP + dTDP  (cytosol)
   Genes: 1075106.4.409_17.peg

3. adenylate kinase (Inorganic triphosphate) (ADK2), EC 2.7.4.3
   AMP + triphosphate(5-) ⇌ ADP + Diphosphate  (cytosol)
   Genes: BLC1_RS02010 or WP_004268609.1 or WP_004217783.1

4. Adentylate Kinase (GTP) (ADK3), EC 2.7.4.10, 2.7.4.4
   AMP + GTP ⇌ ADP + GDP  (cytosol)
   Genes: 1075106.4.409_17.peg

5. Adenylate Cyclase (ADNCYC), EC 4.6.1.1
   ATP → 3,5-cyclic AMP(1-) + Diphosphate  (cytosol)
   Genes: BLC1_RS00445 or BLC1_RS00445

6. ADPribose Diphosphatase (ADPRDP), EC 3.6.1.13
   ADPribose + Water → AMP + 2 proton + alpha-D-Ribose 5-phosphate  (cytosol)
   Genes: BLC1_RS06775 or WP_004218680.1 or WP_004217753.1 or BLC1_RS04855 or WP_004218703.1 or BLC1_RS04835

7. Adenylosuccinate Synthase (ADSS), EC 6.3.4.4
   L-aspartate + GTP + IMP → N6-(1,2-Dicarboxyethyl)-AMP + GDP + 2 proton + hydrogenphosphate  (cytosol)
   Genes: 1075106.4.126.peg

8. 3, 5-Bisphosphate Nucleotidase (BPNT), EC 3.1.3.7, 3.1.3.97
   Water + adenosine 3,5-bismonophosphate(4-) → AMP + hydrogenphosphate  (cytosol)

9. ITPcytidine 5-phosphotransferase (CYTDK3), EC 2.7.4.14
   Cytidine + ITP(3-) → CMP + proton + IDP(3-)  (cytosol)
   Genes: BLC1_RS04000

10. Cytidylate Kinase (CMP) (CYTK1), EC 2.7.4.14, 2.7.4.25
   ATP + CMP ⇌ ADP + CDP  (cytosol)
   Genes: BLC1_RS04000

11. adenylate kinase (CTP) (ADK5)
   AMP + CTP ⇌ ADP + CDP  (cytosol)
   Genes: 1075106.4.409_17.peg

12. Ribonucleoside-Diphosphate Reductase (CDP) (RNDR3), EC 1.17.4.1
   CDP + Reduced thioredoxin → dCDP + Water + Oxidized thioredoxin  (cytosol)
   Genes: BLC1_RS01625 and BLC1_RS01635 and BLC1_RS01630

13. adenylate kinase (dCTP) (ADK8)
   AMP + dCTP ⇌ ADP + dCDP  (cytosol)
   Genes: 1075106.4.409_17.peg

14. Cytidylate Kinase (dCMP) (CYTK2), EC 2.7.4.13, 2.7.4.14, 2.7.4.25
   ATP + dCMP ⇌ ADP + dCDP  (cytosol)
   Genes: BLC1_RS04000

15. Deoxyguanylate Kinase (dGMP:ATP) (DGK1), EC 2.7.4.12, 2.7.4.13, 2.7.4.8
   ATP + dGMP ⇌ ADP + dGDP  (cytosol)
   Genes: (BLC1_RS03110 or WP_004218887.1) or (BLC1_RS03110 or WP_004218887.1)

16. adenylate kinase (dGTP) (ADK9)
   AMP + dGTP ⇌ ADP + dGDP  (cytosol)
   Genes: 1075106.4.409_17.peg

17. IMP Dehydrogenase (IMPD), EC 1.1.1.205
   Water + IMP + Nicotinamide adenine dinucleotide → proton + Nicotinamide adenine dinucleotide - reduced + Xanthosine 5-phosphate  (cytosol)
   Genes: 1075106.4.962_19.peg

18. GMP Synthase (GMPS2), EC 6.3.5.2
   ATP + L-glutamine + Water + Xanthosine 5-phosphate → AMP + L-glutamate + GMP + 2 proton + Diphosphate  (cytosol)
   Genes: 1075106.4.530_17.peg

19. Guanylate Kinase (GMP:ATP) (GK1), EC 2.7.4.8
   ATP + GMP ⇌ ADP + GDP  (cytosol)
   Genes: (BLC1_RS03110 or WP_004218887.1) or (BLC1_RS03110 or WP_004218887.1)

20. guanylate kinase (GMPdATP) (GK2), EC 2.7.4.8
   dATP + GMP ⇌ dADP + GDP  (cytosol)
   Genes: BLC1_RS03110 or WP_004218887.1

21. adenylate kinase (dATP) (ADK7)
   AMP + dATP ⇌ ADP + dADP  (cytosol)
   Genes: 1075106.4.409_17.peg

22. ATP:AMP Phosphotransferase Ec:2.7.4.11 (r0345)
   ATP + dAMP(2-) ⇌ ADP + dADP  (cytosol)
   Genes: WP_004268609.1 or WP_004217783.1 or BLC1_RS02010

23. 5-Nucleotidase (GMP) (NTD9), EC 3.1.3.5
   GMP + Water → Guanosine + hydrogenphosphate  (cytosol)
   Genes: WP_004268732.1 or BLC1_RS02310

24. Guanosine ribohydrolase (GNNUC), EC 3.2.2.1
   Guanosine + Water → Guanine + D-ribose  (cytosol)
   Genes: BLC1_RS07125 or BLC1_RS07430 or BLC1_RS06175

25. Guanosine Aminohydrolase (r1384), EC 3.5.4.15
   Guanosine + Water + proton ⇌ Ammonium + xanthosine  (cytosol)
   Genes: WP_004269090.1 or BLC1_RS03870

26. Xanthosine hydrolase (XTSNH), EC 3.2.2.8
   Water + xanthosine → D-ribose + Xanthine  (cytosol)
   Genes: BLC1_RS07125 or BLC1_RS06175 or BLC1_RS07430

27. 5-Nucleotidase (XMP) (NTD10), EC 3.1.3.5
   Water + Xanthosine 5-phosphate → hydrogenphosphate + xanthosine  (cytosol)
   Genes: BLC1_RS02310 or WP_004268732.1

28. Inosine hydrolase (INSH), EC 3.2.2.8
   Water + Inosine → Hypoxanthine + D-ribose  (cytosol)
   Genes: BLC1_RS06175 or BLC1_RS07430 or BLC1_RS07125

29. ATP:nucleoside-phosphate phosphotransferase (NPPH)
   ATP + Nucleoside phosphate ⇌ ADP + Nucleoside diphosphate  (cytosol)
   Genes: WP_004218887.1 or BLC1_RS03110

30. 5-Nucleotidase (dAMP) (NTD6), EC 3.1.3.5, 3.1.3.89
   dAMP(2-) + Water → 2-deoxyadenosine + hydrogenphosphate  (cytosol)
   Genes: BLC1_RS02310 or WP_004268732.1

31. Deoxyadenosine Deaminase (DADA), EC 3.5.4.4
   2-deoxyadenosine + Water + proton → Deoxyinosine + Ammonium  (cytosol)
   Genes: WP_004217788.1 or BLC1_RS04745

32. 5-Nucleotidase (AMP) (NTD7), EC 3.1.3.5
   AMP + Water → Adenosine + hydrogenphosphate  (cytosol)
   Genes: WP_004268732.1 or BLC1_RS02310

33. Adenosine Kinase (ADNK1), EC 2.7.1.20, 2.7.1.74
   Adenosine + ATP → ADP + AMP + proton  (cytosol)
   Genes: WP_004217748.1 or BLC1_RS04880

34. 5-Nucleotidase (dGMP) (NTD8), EC 3.1.3.5, 3.1.3.89
   dGMP + Water → Deoxyguanosine + hydrogenphosphate  (cytosol)
   Genes: BLC1_RS02310 or WP_004268732.1

35. Ribonucleoside-Diphosphate Reductase (ADP) (RNDR1), EC 1.17.4.1
   ADP + Reduced thioredoxin → dADP + Water + Oxidized thioredoxin  (cytosol)
   Genes: BLC1_RS01630 and BLC1_RS01635 and BLC1_RS01625

36. Ribonucleoside-Diphosphate Reductase (GDP) (RNDR2), EC 1.17.4.1
   GDP + Reduced thioredoxin → dGDP + Water + Oxidized thioredoxin  (cytosol)
   Genes: BLC1_RS01625 and BLC1_RS01635 and BLC1_RS01630

37. Ribonucleoside-Diphosphate Reductase (UDP) (RNDR4), EC 1.17.4.1
   Reduced thioredoxin + UDP → dUDP + Water + Oxidized thioredoxin  (cytosol)
   Genes: BLC1_RS01630 and BLC1_RS01625 and BLC1_RS01635

38. adenylate kinase (dUTP) (ADK11)
   AMP + dUTP ⇌ ADP + dUDP  (cytosol)
   Genes: 1075106.4.409_17.peg

39. ATP:dUMP Phosphotransferase (URIDK3), EC 3.2.1.18
   ATP + dUMP ⇌ ADP + dUDP  (cytosol)
   Genes: (WP_004218887.1 or BLC1_RS03110) or WP_004219308.1

40. ribonucleoside-triphosphate reductase (ATP) (RNTR1), EC 1.17.4.2
   ATP + Reduced thioredoxin → dATP + Water + Oxidized thioredoxin  (cytosol)
   Genes: BLC1_RS06520

41. ribonucleoside-triphosphate reductase (GTP) (RNTR2), EC 1.17.4.2
   GTP + Reduced thioredoxin → dGTP + Water + Oxidized thioredoxin  (cytosol)
   Genes: BLC1_RS06520

42. Thymidylate Synthase (TMDS), EC 2.1.1.45
   dUMP + 5,10-Methylenetetrahydrofolate → 7,8-Dihydrofolate + dTMP  (cytosol)
   Genes: 1075106.4.462_20.peg

43. DTMP Kinase (DTMPK), EC 2.7.4.12, 2.7.4.13, 2.7.4.9
   ATP + dTMP → ADP + dTDP  (cytosol)
   Genes: BLC1_RS01105 or WP_004219308.1

44. UMP Kinase (UMPK), EC 2.7.4.14, 2.7.4.22, 2.7.4.4
   ATP + UMP ⇌ ADP + UDP  (cytosol)
   Genes: (BLC1_RS02010 or WP_004217783.1 or WP_004268609.1) or (BLC1_RS03110 or WP_004218887.1)

45. CTP Synthase (NH3) (CTPS1), EC 6.3.4.2
   ATP + Ammonium + UTP → ADP + CTP + 2 proton + hydrogenphosphate  (cytosol)
   Genes: (BLC1_RS04560 or WP_004268563.1) or (BLC1_RS03580 or WP_004218073.1)

46. dCTP deaminase (DCTPD2), EC 3.5.4.13
   CTP + Water + proton → Ammonium + UTP  (cytosol)
   Genes: WP_004218977.1

47. ribonucleoside-triphosphate reductase (UTP) (RNTR4), EC 1.17.4.2
   Reduced thioredoxin + UTP → dUTP + Water + Oxidized thioredoxin  (cytosol)
   Genes: BLC1_RS06520

48. Uridine triphosphate:AMP phosphotransferase (UTPATPT), EC 2.7.4.10
   AMP + UTP ⇌ ADP + UDP  (cytosol)
   Genes: 1075106.4.409_17.peg

49. ribonucleoside-triphosphate reductase (CTP) (RNTR3), EC 1.17.4.2
   CTP + Reduced thioredoxin → dCTP + Water + Oxidized thioredoxin  (cytosol)
   Genes: BLC1_RS06520

50. dCTP deaminase (DCTPD), EC 3.5.4.13
   dCTP + Water + proton → dUTP + Ammonium  (cytosol)
   Genes: WP_004218977.1